# Photosynthesis - Prochlorococcus marinus NATL1A
KEGG pathway pme00195
Organism: Prochlorococcus marinus NATL1A (Prokaryotes > Bacteria > Cyanobacteriota > Prochlorococcus)
The steps and any description are KEGG's general ones. This genome's genes are matched to them by orthology.
Class: Metabolism > Energy metabolism

[Reactions]
Plastoquinol + Oxidized plastocyanin => Plastoquinone + Reduced plastocyanin. Plastoquinol + 2 Oxidized plastocyanin + 2 H+ <=> Plastoquinone + 2 Reduced plastocyanin + 4 H+ (R03817, EC 7.1.1.6). Catalysed by cytochrome b6-f complex iron-sulfur subunit: petC (NATL1_05171).
Plastoquinone + H2O => Plastoquinol + Oxygen. 2 H2O + 2 Plastoquinone + 4 hn <=> Oxygen + 2 Plastoquinol (R09503, EC 1.10.3.9). Catalysed by photosystem II P680 reaction center D1 protein: psbA (NATL1_03031), psbA (NATL1_13251), NATL1_15721; photosystem II P680 reaction center D2 protein: psbD (NATL1_16071).
Reduced plastocyanin + Oxidized ferredoxin => Oxidized plastocyanin + Reduced ferredoxin. Reduced plastocyanin + Oxidized ferredoxin + hn <=> Oxidized plastocyanin + Reduced ferredoxin (R09542, EC 1.97.1.12). Catalysed by photosystem I P700 chlorophyll a apoprotein A1: psaA (NATL1_19571); photosystem I P700 chlorophyll a apoprotein A2: psaB (NATL1_19581); photosystem I iron-sulfur center: psaC (NATL1_20591).

[Other genes on the map]
psbB (NATL1_04051): Photosystem II PsbB protein (CP47) [K02704]
psbC (NATL1_16081): Photosystem II PsbC protein (CP43) [K02705]
psbE (NATL1_03771): Cytochrome b559 alpha-subunit [K02707]
psbH (NATL1_03301): Photosystem II PsbH protein [K02709]
psbI (NATL1_03311): photosystem II reaction center PsbI protein [K02710]
psbJ (NATL1_03791): photosytem II PsbJ protein [K02711]
psbK (NATL1_03511): Photosystem II protein PsbK [K02712]
psbL (NATL1_03781): photosystem II PsbL protein [K02713]
psbM (NATL1_04071): possible Photosystem II reaction center M protein (PsbM) [K02714]
psbO (NATL1_03081): Photosystem II manganese-stabilizing protein [K02716]
psbP (NATL1_14821): photosystem II oxygen evolving complex protein PsbP [K02717]
psbT (NATL1_04041): Photosystem II PsbT protein [K02718]
NATL1_21121: possible Photosystem II reaction center Z protein (PsbZ) [K02724]
psb27 (NATL1_05651): possible Photosystem II reaction center Psb27 protein [K08902]
psb28 (NATL1_07671): possible Photosystem II reaction center Psb28 protein [K08903]
psaD (NATL1_20241): Photosystem I protein PsaD [K02692]
psaE (NATL1_04211): Photosystem I PsaE protein (subunit IV) [K02693]
psaF (NATL1_05241): Photosystem I PsaF protein (subunit III) [K02694]
psaI (NATL1_19601): photosystem I subunit VIII (PsaI) [K02696]
psaJ (NATL1_05231): Photosystem I PsaJ protein (subunit IX) [K02697]
NATL1_13041: Hypothetical protein [K02697]
psaK (NATL1_09731): Photosystem I PsaK protein (subunit X) [K02698]
psaL (NATL1_19591): Photosystem I PsaL protein (subunit XI) [K02699]
petA (NATL1_05161): Cytochrome f [K02634]
petB (NATL1_04171): Cytochrome b6 [K02635]
petD (NATL1_04181): PetD protein (subunit IV of the Cytochrome b6f complex) [K02637]
petG (NATL1_15281): Cytochrome b6/f complex, subunit V [K02640]
NATL1_16021: cytochrome b6-F complex subunit VII [K02643]
petN (NATL1_09621): Cytochrome b6-f complex subunit VIII [K03689]
petE (NATL1_06371): plastocyanin [K02638]
NATL1_08951: ferredoxin, PetF like protein [K02639]
NATL1_17801: ferredoxin [K02639]
NATL1_14011: Hypothetical protein [K02639]
petH (NATL1_15081): ferredoxin-NADP oxidoreductase (FNR) [K02641; EC 1.18.1.2]
NATL1_06291: Hypothetical protein [K08906]
atpC (NATL1_18391): ATP synthase, Epsilon subunit [K02114]
atpD (NATL1_18381): ATP synthase F1, beta subunit [K02112; EC 7.1.2.2, 7.2.2.1]
NATL1_18481: ATP synthase gamma subunit [K02115]
atpA (NATL1_18491): ATP synthase F1, alpha subunit [K02111; EC 7.1.2.2, 7.2.2.1]
atpH (NATL1_18501): ATP synthase, delta (OSCP) subunit [K02113]
NATL1_18511: ATP synthase B/B' CF(0) [K02109]
NATL1_18521: ATP synthase B/B' CF(0) [K02109]
atpE (NATL1_18531): ATP synthase subunit c [K02110]
atpB (NATL1_18541): ATP synthase A subunit [K02108]

[Modules complete in this genome]
F-type ATPase, prokaryotes and chloroplasts (M00157)
Photosystem I (M00163)
